One subsystem of Path2Models BMID000000141482, a genome-scale metabolic model of Chlamydia trachomatis (strain L2c): 3 reactions and 1 gene.
The model assigns no subsystems; reactions are grouped by the KEGG pathway of their KEGG reaction, so a group may be only a fragment of its pathway. Arrows are two-way because the pipeline did not curate directions.

reaction | equation | compartment | EC | gene rule | PMID
L-Leucine:2-oxoglutarate aminotransferase | 4-methyl-2-oxopentanoate + L-glutamate <-> L-leucine zwitterion + 2-oxoglutarate | intracellular | 2.6.1.42, 2.6.1.6, 2.6.1.67 | CTL2C_412 | -
L-Valine:2-oxoglutarate aminotransferase | 3-methyl-2-oxobutanoate + L-glutamate <-> L-valine zwitterion + 2-oxoglutarate | intracellular | 2.6.1.42, 2.6.1.6 | CTL2C_412 | -
L-Isoleucine:2-oxoglutarate aminotransferase | 2-oxoglutarate + L-isoleucine zwitterion <-> (S)-3-methyl-2-oxovalerate + L-glutamate | intracellular | 2.6.1.42, 2.6.1.67 | CTL2C_412 | -

Subsystem: Glucosinolate biosynthesis